856.21 (emmamglass/PATHGENN): Riboflavin metabolism
Organism: Fusobacterium varium
10 reactions and 16 genes.
The model file names no subsystems; reactions are grouped by the subsystem or pathway that their identifiers have in BiGG, VMH, KEGG or MetaCyc, so a group may be only a fragment of its pathway.
Identifiers like pdh:B9T62_26305 are KEGG genes, often of other species, which seem to stand in for this genome's matching genes.

1. 5-amino-6-(5-phosphoribitylamino)uracil phosphatase, EC 3.1.3.-, 3.1.3.104
   5-Amino-6--5-phosphoribitylaminouracil + H2O => 4--1-D-Ribitylamino-5-aminouracil + Phosphate  (cytosol)
   Genes: pdh:B9T62_26305 or bmq:BMQ_1974 or vig:BKP57_17365 or fpd:CTM68_09610 or erm:EYR00_04730 or rter:IDM49_00360 or bcoh:BC6307_04420 or fpei:C4N17_02790

2. 5-amino-6-(D-ribitylamino)uracil butanedionetransferase, EC 2.5.1.78
   3-4-dihydroxy-2-butanone4-phosphate + 4--1-D-Ribitylamino-5-aminouracil => 6-7-Dimethyl-8--1-D-ribityllumazine + 2 H2O + Phosphate + H+  (cytosol)
   Genes: ful:C4N20_08620

3. 6,7-Dimethyl-8-(1-D-ribityl)lumazine:6,7-dimethyl-8-(1-D-ribityl), EC 2.5.1.9
   H+ + 2 6-7-Dimethyl-8--1-D-ribityllumazine => Riboflavin + 4--1-D-Ribitylamino-5-aminouracil  (cytosol)
   Genes: fva:FV113G1_30510

4. ATP:riboflavin 5'-phosphotransferase, EC 2.7.1.26
   Riboflavin + ATP <=> ADP + FMN  (cytosol)
   Genes: sbr:SY1_23010 or ful:C4N20_13195 or fva:FV113G1_18140 or leq:BCB68_08920

5. ATP:FMN adenylyltransferase, EC 2.7.7.2
   ATP + FMN => PPi + FAD  (cytosol)
   Genes: sbr:SY1_23010 or ful:C4N20_13195 or fva:FV113G1_18140 or leq:BCB68_08920

6. Fmn Hydrolase, EC 3.1.3.-, 3.1.3.102, 3.1.3.2
   H2O + FMN => Phosphate + H+ + Riboflavin  (cytosol)
   Genes: erm:EYR00_04730

7. 5-Amino-6-(5-Phosphoribitylamino)Uracil:Nadp+ 1'-Oxidoreductase, EC 1.1.1.193
   NADP + 5-Amino-6--5-phosphoribitylaminouracil <=> NADPH + H+ + 5-Amino-6--5-phosphoribosylaminouracil  (cytosol)
   Genes: fva:FV113G1_30520

8. 3,4-Dihydroxy-2-butanone 4-phosphate synthase, EC 4.1.99.12
   D-Ribulose5-phosphate => Formate + H+ + 3-4-dihydroxy-2-butanone4-phosphate  (cytosol)
   Genes: ful:C4N20_08635

9. GTP 7,8-8,9-dihydrolase (diphosphate-forming), EC 3.5.4.25
   3 H2O + GTP => PPi + Formate + 3 H+ + 2,5-Diamino-6-(5'-phosphoribosylamino)-4-pyrimidineone  (cytosol)
   Genes: ful:C4N20_08635

10. 2,5-Diamino-6-hydroxy-4-(5-phosphoribosylamino)-pyrimidine 2-aminohydrolase, EC 3.5.4.26
   2,5-Diamino-6-(5'-phosphoribosylamino)-4-pyrimidineone + H2O + H+ => 5-Amino-6--5-phosphoribosylaminouracil + NH3  (cytosol)
   Genes: fva:FV113G1_30520

Genes: sbr:SY1_23010, ful:C4N20_13195, fva:FV113G1_18140, leq:BCB68_08920, pdh:B9T62_26305, bmq:BMQ_1974, vig:BKP57_17365, fpd:CTM68_09610, erm:EYR00_04730, rter:IDM49_00360, bcoh:BC6307_04420, fpei:C4N17_02790, ful:C4N20_08620, fva:FV113G1_30520, ful:C4N20_08635, fva:FV113G1_30510